Glycine, serine and threonine metabolism in Homo sapiens
Subsystem of model (SysBioChalmers/EnzymeConstrained_humanModels), a genome-scale metabolic model of Homo sapiens. It holds 57 reactions and 50 genes.

1. HMR_0457, EC 2.7.1.31
   ATP + glycerate => 3-phospho-D-glycerate + ADP + H+  (cytosol)
   Genes: GLYCTK
   Evidence: PMID 16753811, 216417, 2537226, 6252205

2. HMR_3839, EC 1.1.1.95
   3-phospho-D-glycerate + NAD+ <=> 3-phosphonooxypyruvate + H+ + NADH  (cytosol)
   Genes: PHGDH or UBAC2
   Evidence: PMID 14645240

3. HMR_3841, EC 2.6.1.52
   3-phosphonooxypyruvate + glutamate <=> 3-phosphoserine + AKG  (cytosol)
   Genes: PSAT1
   Evidence: PMID 12633500, 6089514

4. HMR_3843, EC 3.1.3.3
   3-phosphoserine + H2O => Pi + serine  (cytosol)
   Genes: VPS29 or PSPH
   Evidence: PMID 4307821

5. HMR_3845, EC 2.1.2.1
   serine + THF <=> 5,10-methylene-THF + glycine + H2O  (cytosol)
   Genes: SHMT1
   Evidence: PMID 10762066, 6821365, 8505317

6. HMR_3901, EC 2.1.1.20
   glycine + SAM => H+ + SAH + sarcosine  (cytosol)
   Genes: GNMT
   Evidence: PMID 9597750

7. N, N-Dimethylglycine:Electron-Transfer Flavoprotein Oxidoreductase (Demethylating), EC 1.5.8.4
   formaldehyde + H+ + NADPH + sarcosine <=> dimethylglycine + H2O + NADP+  (cytosol)
   Genes: PDPR or DMGDH

8. HMR_4582, EC 2.1.4.1
   arginine + glycine <=> guanidinoacetate + ornithine  (cytosol)
   Genes: GATM
   Evidence: PMID 15465786, 9148748

9. Formation of Hexanoyl-Glycine, EC 2.3.1.13
   glycine + hexanoyl-CoA => CoA + H+ + Hexanoyl-Glycine  (cytosol)
   Genes: GLYAT
   Evidence: PMID 500826, 8283379, 22133302, 8725270

10. Formation of Suberyl-Glycine, EC 2.3.1.13
   glycine + Suberyl Coenzyme A => CoA + H+ + Suberyl-Glycine  (cytosol)
   Genes: GLYAT
   Evidence: PMID 2775902, 947635

11. HMR_3883, EC 4.3.1.17, 4.3.1.19
   serine => H+ + NH3 + pyruvate  (cytosol)
   Genes: SDS or SDSL or SRR
   Evidence: PMID 4433562

12. HMR_4198, EC 2.6.1.51
   pyruvate + serine => alanine + hydroxypyruvate  (cytosol)
   Genes: AGXT
   Evidence: PMID 10347152, 6469715

13. HMR_4199, EC 3.5.1.14
   H2O + N-acetyl-L-alanine <=> acetate + alanine  (cytosol)
   Genes: ABHD14A-ACY1 or ACY1
   Evidence: PMID 9518469

14. HMR_4200, EC 4.3.1.17, 4.3.1.19
   serine => dehydroalanine + H2O  (cytosol)
   Genes: SDS or SDSL or SRR
   Evidence: PMID 4433562

15. HMR_3974, EC 4.3.1.17, 4.3.1.19
   dehydroalanine + H2O => H+ + NH3 + pyruvate  (cytosol)
   Genes: SDS or SDSL or SRR
   Evidence: PMID 15618015, 4156834

16. HMR_0460, EC 2.7.1.31
   ATP + glycerate => 3-phospho-D-glycerate + ADP + H+  (mitochondria)
   Genes: GLYCTK
   Evidence: PMID 16753811, 216417, 2537226, 6252205

17. HMR_3750, EC 2.3.1.13
   CoA + H+ + isobutyrylglycine <=> glycine + isobutyryl-CoA  (mitochondria)
   Genes: GLYAT or GLYATL2 or GLYATL1
   Evidence: PMID 3707752

18. HMR_3771, EC 2.3.1.13
   CoA + H+ + isovalerylglycine <=> glycine + isovaleryl-CoA  (mitochondria)
   Genes: GLYAT or GLYATL2 or GLYATL1
   Evidence: PMID 3707752

19. HMR_3772, EC 2.3.1.13
   3-methylcrotonoylglycine + CoA + H+ <=> 3-methylcrotonyl-CoA + glycine  (mitochondria)
   Genes: GLYAT or GLYATL2 or GLYATL1
   Evidence: PMID 657530, 11406611

20. HMR_3770, EC 1.3.8.5
   3-methylcrotonyl-CoA + FADH2 <=> FAD + isovaleryl-CoA  (mitochondria)
   Genes: ACADSB

21. HMR_3782, EC 2.3.1.13
   2-methylbutyryl-CoA + glycine <=> 2-methylbutyrylglycine + CoA + H+  (mitochondria)
   Genes: GLYAT or GLYATL2 or GLYATL1
   Evidence: PMID 3707752

22. HMR_3847, EC 2.3.1.29
   CoA + L-2-amino-3-oxobutanoic acid <=> acetyl-CoA + glycine  (mitochondria)
   Genes: GCAT

23. HMR_3939, EC 2.3.1.37
   2-amino-3-oxoadipate + CoA <=> glycine + succinyl-CoA  (mitochondria)
   Genes: ALAS1 or ALAS2 or CPNE7
   Evidence: PMID 7592562

24. HMR_4742, EC 2.3.1.37
   glycine + H+ + succinyl-CoA => 5-aminolevulinate + CO2 + CoA  (mitochondria)
   Genes: ALAS1 or ALAS2 or CPNE7
   Evidence: PMID 7592562

25. HMR_4792, EC 2.1.2.1
   5,10-methylene-THF + glycine + H2O <=> serine + THF  (mitochondria)
   Genes: SHMT2
   Evidence: PMID 10762066, 6821365, 8505317

26. HMR_8434, EC 1.8.1.4, 2.1.2.10
   S-aminomethyldihydrolipoamide + THF => 5,10-methylene-THF + dihydrolipoamide + H+ + NH3  (mitochondria)
   Genes: DLD or GCSH or AMT or GLDC

27. HMR_6409, EC 1.8.1.4, 2.1.2.10
   H+ + lipoamide + NADH <=> dihydrolipoamide + NAD+  (mitochondria)
   Genes: DLD or GCSH or AMT or GLDC
   Evidence: PMID 2643922

28. HMR_8436, EC 1.8.1.4, 2.1.2.10
   S-aminomethyldihydrolipoylprotein + THF => 5,10-methylene-THF + dihydrolipoylprotein + H+ + NH3  (mitochondria)
   Genes: DLD or GCSH or AMT or GLDC

29. HMR_8437, EC 1.8.1.4, 2.1.2.10
   H+ + lipoylprotein + NADH <=> dihydrolipoylprotein + NAD+  (mitochondria)
   Genes: DLD or GCSH or AMT or GLDC

30. HMR_8433, EC 1.8.1.4, 2.1.2.10
   glycine + H+ + lipoamide => CO2 + S-aminomethyldihydrolipoamide  (mitochondria)
   Genes: DLD or GCSH or AMT or GLDC

31. HMR_8435, EC 1.4.4.2
   glycine + H+ + lipoylprotein => CO2 + S-aminomethyldihydrolipoylprotein  (mitochondria)
   Genes: DLD or GCSH or AMT or GLDC

32. Formation of Propionyl-Glycine, EC 2.3.1.13
   glycine + propanoyl-CoA <=> CoA + H+ + Propionyl-Glycine  (mitochondria)
   Genes: GLYAT

33. Formation of Tiglylglycine, EC 2.3.1.13
   glycine + tiglyl-CoA <=> CoA + H+ + Tiglyl Glycine  (mitochondria)
   Genes: GLYAT

34. HMR_3752, EC 1.3.8.5
   FADH2 + methacrylyl-CoA <=> FAD + isobutyryl-CoA  (mitochondria)
   Genes: ACADSB

35. HMR_3784, EC 1.3.8.5
   2-methylbutyryl-CoA + FAD <=> FADH2 + tiglyl-CoA  (mitochondria)
   Genes: ACADSB

36. HMR_3849, EC 1.5.3.1, 1.5.99.1
   H2O + O2 + sarcosine => formaldehyde + glycine + H2O2  (peroxisome)
   Genes: SARDH or PIPOX

37. HMR_4789, EC 1.4.3.3
   glycine + H2O + O2 => glyoxalate + H+ + H2O2 + NH3  (peroxisome)
   Genes: DAO

38. HMR_4791, EC 2.6.1.44
   alanine + glyoxalate => glycine + pyruvate  (peroxisome)
   Genes: AGXT

39. HMR_4467, EC 2.6.1.51
   pyruvate + serine => alanine + hydroxypyruvate  (peroxisome)
   Genes: AGXT

40. HMR_3852, EC 1.4.3.21
   aminoacetone + H2O + O2 => H+ + H2O2 + methylglyoxal + NH3  (cytosol)
   Genes: AOC3

41. HMR_3856, EC 1.1.1.79, 1.1.1.81
   H+ + methylglyoxal + NADH => D-lactaldehyde + NAD+  (cytosol)
   Genes: GRHPR

42. HMR_4584, EC 2.7.3.2
   ATP + creatine <=> ADP + creatine-phosphate + H+  (cytosol)
   Genes: CKM or CKMT2 or CKB or CKMT1A or CKMT1B

43. HMR_4696, EC 1.1.99.1
   choline + NAD+ => betaine_aldehyde + H+ + NADH  (cytosol)
   Genes: CHDH

44. HMR_4697, EC 1.2.1.8
   betaine_aldehyde + H2O + NAD+ => betaine + 2 H+ + NADH  (cytosol)
   Genes: ALDH7A1
   Evidence: PMID 10505788, 7646513

45. HMR_4699, EC 2.1.1.5
   betaine + homocysteine => dimethylglycine + methionine  (cytosol)
   Genes: BHMT2 or BHMT

46. HMR_4698, EC 1.2.1.8
   betaine_aldehyde + H2O + NADP+ => betaine + 2 H+ + NADPH  (cytosol)
   Genes: ALDH7A1
   Evidence: PMID 10505788, 7646513

47. HMR_4788, EC 2.6.1.44
   alanine + glyoxalate => glycine + pyruvate  (mitochondria)
   Genes: AGXT2 or AGXT

48. HMR_8439, EC 1.5.8.4
   dimethylglycine + FAD + H2O => FADH2 + formaldehyde + sarcosine  (mitochondria)
   Genes: DMGDH

49. HMR_8441, EC 1.1.99.1
   choline + FAD => betaine_aldehyde + FADH2  (mitochondria)
   Genes: CHDH

50. HMR_8440, EC 1.2.1.8
   betaine_aldehyde + H2O + NAD+ => betaine + 2 H+ + NADH  (mitochondria)
   Genes: ALDH7A1

51. HMR_9718, EC 2.7.1.39
   ATP + homoserine => ADP + H+ + O-phospho-L-homoserine  (cytosol)

52. HMR_9486, EC 4.2.3.1
   H2O + O-phospho-L-homoserine => Pi + threonine  (cytosol)
   Genes: THNSL1

53. HMR_4348, EC 4.3.1.19
   threonine => 2-oxobutyrate + H+ + NH3  (cytosol)
   Genes: SDS or SDSL

54. HMR_5392, EC 6.3.2.17
   5 ATP + 5 glutamate + THF => 5 ADP + 5 Pi + THF-hexaglutamate  (cytosol)
   Genes: FPGS
   Evidence: PMID 16859665, 2645826, 2695555, 7027025, 7142207

55. HMR_5393, EC 3.4.19.9
   5 H2O + THF-hexaglutamate => 5 glutamate + THF  (cytosol)
   Genes: GGH
   Evidence: PMID 12909365, 16859665

56. HMR_7702, EC 1.1.1.79, 1.1.1.81
   glyoxalate + H+ + NADPH <=> glycolate + NADP+  (cytosol)
   Genes: GRHPR

57. HMR_7703, EC 1.1.3.15
   glycolate + O2 => glyoxalate + H2O2  (cytosol)
   Genes: HAO1 or HAO2